One subsystem of Model Exported from COBRA Toolbox (hongzhonglu/yeast_GEM_multi_omics_analysis), a genome-scale metabolic model of Saccharomyces cerevisiae S288C: 52 reactions and 1 gene.

1. 1-phosphatidyl-1D-myo-inositol (1-16:0, 2-16:1) transport, ER membrane-cell envelope
   1-phosphatidyl-1D-myo-inositol (1-16:0, 2-16:1) (s_3118) ⇌ 1-phosphatidyl-1D-myo-inositol (1-16:0, 2-16:1) (s_3323)  (cytoplasm)

2. 1-phosphatidyl-1D-myo-inositol (1-16:1, 2-16:1) transport, ER membrane-cell envelope
   1-phosphatidyl-1D-myo-inositol (1-16:1, 2-16:1) (s_3119) ⇌ 1-phosphatidyl-1D-myo-inositol (1-16:1, 2-16:1) (s_3326)  (cytoplasm)

3. 1-phosphatidyl-1D-myo-inositol (1-18:0, 2-16:1) transport, ER membrane-cell envelope
   1-phosphatidyl-1D-myo-inositol (1-18:0, 2-16:1) (s_3120) ⇌ 1-phosphatidyl-1D-myo-inositol (1-18:0, 2-16:1) (s_3328)  (cytoplasm)

4. 1-phosphatidyl-1D-myo-inositol (1-18:1, 2-16:1) transport, ER membrane-cell envelope
   1-phosphatidyl-1D-myo-inositol (1-18:1, 2-16:1) (s_3121) ⇌ 1-phosphatidyl-1D-myo-inositol (1-18:1, 2-16:1) (s_3330)  (cytoplasm)

5. 1-phosphatidyl-1D-myo-inositol (1-16:0, 2-18:1) transport, ER membrane-cell envelope
   1-phosphatidyl-1D-myo-inositol (1-16:0, 2-18:1) (s_3122) ⇌ 1-phosphatidyl-1D-myo-inositol (1-16:0, 2-18:1) (s_3332)  (cytoplasm)

6. 1-phosphatidyl-1D-myo-inositol (1-16:1, 2-18:1) transport, ER membrane-cell envelope
   1-phosphatidyl-1D-myo-inositol (1-16:1, 2-18:1) (s_3123) ⇌ 1-phosphatidyl-1D-myo-inositol (1-16:1, 2-18:1) (s_3334)  (cytoplasm)

7. 1-phosphatidyl-1D-myo-inositol (1-18:0, 2-18:1) transport, ER membrane-cell envelope
   1-phosphatidyl-1D-myo-inositol (1-18:0, 2-18:1) (s_3124) ⇌ 1-phosphatidyl-1D-myo-inositol (1-18:0, 2-18:1) (s_3336)  (cytoplasm)

8. 1-phosphatidyl-1D-myo-inositol (1-18:1, 2-18:1) transport, ER membrane-cell envelope
   1-phosphatidyl-1D-myo-inositol (1-18:1, 2-18:1) (s_3125) ⇌ 1-phosphatidyl-1D-myo-inositol (1-18:1, 2-18:1) (s_3338)  (cytoplasm)

9. phosphatidylcholine (1-16:0, 2-16:1) transport, ER membrane-cell envelope
   phosphatidylcholine (1-16:0, 2-16:1) (s_3207) ⇌ phosphatidylcholine (1-16:0, 2-16:1) (s_3448)  (cytoplasm)

10. phosphatidylcholine (1-16:1, 2-16:1) transport, ER membrane-cell envelope
   phosphatidylcholine (1-16:1, 2-16:1) (s_3208) ⇌ phosphatidylcholine (1-16:1, 2-16:1) (s_3452)  (cytoplasm)

11. phosphatidylcholine (1-18:0, 2-16:1) transport, ER membrane-cell envelope
   phosphatidylcholine (1-18:0, 2-16:1) (s_3209) ⇌ phosphatidylcholine (1-18:0, 2-16:1) (s_3454)  (cytoplasm)

12. phosphatidylcholine (1-18:1, 2-16:1) transport, ER membrane-cell envelope
   phosphatidylcholine (1-18:1, 2-16:1) (s_3210) ⇌ phosphatidylcholine (1-18:1, 2-16:1) (s_3456)  (cytoplasm)

13. phosphatidylcholine (1-16:0, 2-18:1) transport, ER membrane-cell envelope
   phosphatidylcholine (1-16:0, 2-18:1) (s_3211) ⇌ phosphatidylcholine (1-16:0, 2-18:1) (s_3458)  (cytoplasm)

14. phosphatidylcholine (1-16:1, 2-18:1) transport, ER membrane-cell envelope
   phosphatidylcholine (1-16:1, 2-18:1) (s_3212) ⇌ phosphatidylcholine (1-16:1, 2-18:1) (s_3460)  (cytoplasm)

15. phosphatidylcholine (1-18:0, 2-18:1) transport, ER membrane-cell envelope
   phosphatidylcholine (1-18:0, 2-18:1) (s_3213) ⇌ phosphatidylcholine (1-18:0, 2-18:1) (s_3461)  (cytoplasm)

16. phosphatidylcholine (1-18:1, 2-18:1) transport, ER membrane-cell envelope
   phosphatidylcholine (1-18:1, 2-18:1) (s_3214) ⇌ phosphatidylcholine (1-18:1, 2-18:1) (s_3462)  (cytoplasm)

17. phosphatidylethanolamine (1-16:0, 2-16:1) transport, ER membrane-cell envelope
   phosphatidylethanolamine (1-16:0, 2-16:1) (s_3181) ⇌ phosphatidylethanolamine (1-16:0, 2-16:1) (s_3465)  (cytoplasm)
   Genes: DRS2 [YAL026C]

18. phosphatidylethanolamine (1-16:1, 2-16:1) transport, ER membrane-cell envelope
   phosphatidylethanolamine (1-16:1, 2-16:1) (s_3185) ⇌ phosphatidylethanolamine (1-16:1, 2-16:1) (s_3467)  (cytoplasm)
   Genes: DRS2 [YAL026C]

19. phosphatidylethanolamine (1-18:0, 2-16:1) transport, ER membrane-cell envelope
   phosphatidylethanolamine (1-18:0, 2-16:1) (s_3187) ⇌ phosphatidylethanolamine (1-18:0, 2-16:1) (s_3469)  (cytoplasm)
   Genes: DRS2 [YAL026C]

20. phosphatidylethanolamine (1-18:1, 2-16:1) transport, ER membrane-cell envelope
   phosphatidylethanolamine (1-18:1, 2-16:1) (s_3189) ⇌ phosphatidylethanolamine (1-18:1, 2-16:1) (s_3471)  (cytoplasm)
   Genes: DRS2 [YAL026C]

21. phosphatidylethanolamine (1-16:0, 2-18:1) transport, ER membrane-cell envelope
   phosphatidylethanolamine (1-16:0, 2-18:1) (s_3191) ⇌ phosphatidylethanolamine (1-16:0, 2-18:1) (s_3473)  (cytoplasm)
   Genes: DRS2 [YAL026C]

22. phosphatidylethanolamine (1-16:1, 2-18:1) transport, ER membrane-cell envelope
   phosphatidylethanolamine (1-16:1, 2-18:1) (s_3193) ⇌ phosphatidylethanolamine (1-16:1, 2-18:1) (s_3474)  (cytoplasm)
   Genes: DRS2 [YAL026C]

23. phosphatidylethanolamine (1-18:0, 2-18:1) transport, ER membrane-cell envelope
   phosphatidylethanolamine (1-18:0, 2-18:1) (s_3195) ⇌ phosphatidylethanolamine (1-18:0, 2-18:1) (s_3475)  (cytoplasm)
   Genes: DRS2 [YAL026C]

24. phosphatidylethanolamine (1-18:1, 2-18:1) transport, ER membrane-cell envelope
   phosphatidylethanolamine (1-18:1, 2-18:1) (s_3197) ⇌ phosphatidylethanolamine (1-18:1, 2-18:1) (s_3476)  (cytoplasm)
   Genes: DRS2 [YAL026C]

25. lignoceric acid transport, cell envelope-ER membrane
   lignoceric acid (s_2864) ⇌ lignoceric acid (s_2869)  (cytoplasm)

26. cerotic acid transport, cell envelope-ER membrane
   cerotic acid (s_2866) ⇌ cerotic acid (s_2870)  (cytoplasm)

27. phosphatidate (1-16:0, 2-16:1) transport, cell envelope-ER membrane
   phosphatidate (1-16:0, 2-16:1) (s_3527) ⇌ phosphatidate (1-16:0, 2-16:1) (s_2954)  (cytoplasm)

28. phosphatidate (1-16:1, 2-16:1) transport, cell envelope-ER membrane
   phosphatidate (1-16:1, 2-16:1) (s_3528) ⇌ phosphatidate (1-16:1, 2-16:1) (s_2956)  (cytoplasm)

29. phosphatidate (1-18:0, 2-16:1) transport, cell envelope-ER membrane
   phosphatidate (1-18:0, 2-16:1) (s_3529) ⇌ phosphatidate (1-18:0, 2-16:1) (s_2958)  (cytoplasm)

30. phosphatidate (1-18:1, 2-16:1) transport, cell envelope-ER membrane
   phosphatidate (1-18:1, 2-16:1) (s_3530) ⇌ phosphatidate (1-18:1, 2-16:1) (s_2960)  (cytoplasm)

31. phosphatidate (1-16:0, 2-18:1) transport, cell envelope-ER membrane
   phosphatidate (1-16:0, 2-18:1) (s_3531) ⇌ phosphatidate (1-16:0, 2-18:1) (s_2955)  (cytoplasm)

32. phosphatidate (1-16:1, 2-18:1) transport, cell envelope-ER membrane
   phosphatidate (1-16:1, 2-18:1) (s_3532) ⇌ phosphatidate (1-16:1, 2-18:1) (s_2957)  (cytoplasm)

33. phosphatidate (1-18:0, 2-18:1) transport, cell envelope-ER membrane
   phosphatidate (1-18:0, 2-18:1) (s_3533) ⇌ phosphatidate (1-18:0, 2-18:1) (s_2959)  (cytoplasm)

34. phosphatidate (1-18:1, 2-18:1) transport, cell envelope-ER membrane
   phosphatidate (1-18:1, 2-18:1) (s_3534) ⇌ phosphatidate (1-18:1, 2-18:1) (s_2961)  (cytoplasm)

35. 1-phosphatidyl-1D-myo-inositol 4-phosphate (1-16:0, 2-16:1) transport, cell envelope-ER membrane
   1-phosphatidyl-1D-myo-inositol 4-phosphate (1-16:0, 2-16:1) (s_3325) ⇌ 1-phosphatidyl-1D-myo-inositol 4-phosphate (1-16:0, 2-16:1) (s_3584)  (cytoplasm)

36. 1-phosphatidyl-1D-myo-inositol 4-phosphate (1-16:1, 2-16:1) transport, cell envelope-ER membrane
   1-phosphatidyl-1D-myo-inositol 4-phosphate (1-16:1, 2-16:1) (s_3327) ⇌ 1-phosphatidyl-1D-myo-inositol 4-phosphate (1-16:1, 2-16:1) (s_3585)  (cytoplasm)

37. 1-phosphatidyl-1D-myo-inositol 4-phosphate (1-18:0, 2-16:1) transport, cell envelope-ER membrane
   1-phosphatidyl-1D-myo-inositol 4-phosphate (1-18:0, 2-16:1) (s_3329) ⇌ 1-phosphatidyl-1D-myo-inositol 4-phosphate (1-18:0, 2-16:1) (s_3586)  (cytoplasm)

38. 1-phosphatidyl-1D-myo-inositol 4-phosphate (1-18:1, 2-16:1) transport, cell envelope-ER membrane
   1-phosphatidyl-1D-myo-inositol 4-phosphate (1-18:1, 2-16:1) (s_3331) ⇌ 1-phosphatidyl-1D-myo-inositol 4-phosphate (1-18:1, 2-16:1) (s_3587)  (cytoplasm)

39. 1-phosphatidyl-1D-myo-inositol 4-phosphate (1-16:0, 2-18:1) transport, cell envelope-ER membrane
   1-phosphatidyl-1D-myo-inositol 4-phosphate (1-16:0, 2-18:1) (s_3333) ⇌ 1-phosphatidyl-1D-myo-inositol 4-phosphate (1-16:0, 2-18:1) (s_3588)  (cytoplasm)

40. 1-phosphatidyl-1D-myo-inositol 4-phosphate (1-16:1, 2-18:1) transport, cell envelope-ER membrane
   1-phosphatidyl-1D-myo-inositol 4-phosphate (1-16:1, 2-18:1) (s_3335) ⇌ 1-phosphatidyl-1D-myo-inositol 4-phosphate (1-16:1, 2-18:1) (s_3589)  (cytoplasm)

41. 1-phosphatidyl-1D-myo-inositol 4-phosphate (1-18:0, 2-18:1) transport, cell envelope-ER membrane
   1-phosphatidyl-1D-myo-inositol 4-phosphate (1-18:0, 2-18:1) (s_3337) ⇌ 1-phosphatidyl-1D-myo-inositol 4-phosphate (1-18:0, 2-18:1) (s_3590)  (cytoplasm)

42. 1-phosphatidyl-1D-myo-inositol 4-phosphate (1-18:1, 2-18:1) transport, cell envelope-ER membrane
   1-phosphatidyl-1D-myo-inositol 4-phosphate (1-18:1, 2-18:1) (s_3339) ⇌ 1-phosphatidyl-1D-myo-inositol 4-phosphate (1-18:1, 2-18:1) (s_3591)  (cytoplasm)

43. 1-phosphatidyl-1D-myo-inositol 4,5-bisphosphate (1-16:0, 2-16:1) transport, cell envelope-ER membrane
   1-phosphatidyl-1D-myo-inositol 4,5-bisphosphate (1-16:0, 2-16:1) (s_3408) ⇌ 1-phosphatidyl-1D-myo-inositol 4,5-bisphosphate (1-16:0, 2-16:1) (s_3608)  (cytoplasm)

44. 1-phosphatidyl-1D-myo-inositol 4,5-bisphosphate (1-16:1, 2-16:1) transport, cell envelope-ER membrane
   1-phosphatidyl-1D-myo-inositol 4,5-bisphosphate (1-16:1, 2-16:1) (s_3409) ⇌ 1-phosphatidyl-1D-myo-inositol 4,5-bisphosphate (1-16:1, 2-16:1) (s_3609)  (cytoplasm)

45. 1-phosphatidyl-1D-myo-inositol 4,5-bisphosphate (1-18:0, 2-16:1) transport, cell envelope-ER membrane
   1-phosphatidyl-1D-myo-inositol 4,5-bisphosphate (1-18:0, 2-16:1) (s_3410) ⇌ 1-phosphatidyl-1D-myo-inositol 4,5-bisphosphate (1-18:0, 2-16:1) (s_3610)  (cytoplasm)

46. 1-phosphatidyl-1D-myo-inositol 4,5-bisphosphate (1-18:1, 2-16:1) transport, cell envelope-ER membrane
   1-phosphatidyl-1D-myo-inositol 4,5-bisphosphate (1-18:1, 2-16:1) (s_3411) ⇌ 1-phosphatidyl-1D-myo-inositol 4,5-bisphosphate (1-18:1, 2-16:1) (s_3611)  (cytoplasm)

47. 1-phosphatidyl-1D-myo-inositol 4,5-bisphosphate (1-16:0, 2-18:1) transport, cell envelope-ER membrane
   1-phosphatidyl-1D-myo-inositol 4,5-bisphosphate (1-16:0, 2-18:1) (s_3412) ⇌ 1-phosphatidyl-1D-myo-inositol 4,5-bisphosphate (1-16:0, 2-18:1) (s_3612)  (cytoplasm)

48. 1-phosphatidyl-1D-myo-inositol 4,5-bisphosphate (1-16:1, 2-18:1) transport, cell envelope-ER membrane
   1-phosphatidyl-1D-myo-inositol 4,5-bisphosphate (1-16:1, 2-18:1) (s_3413) ⇌ 1-phosphatidyl-1D-myo-inositol 4,5-bisphosphate (1-16:1, 2-18:1) (s_3613)  (cytoplasm)

49. 1-phosphatidyl-1D-myo-inositol 4,5-bisphosphate (1-18:0, 2-18:1) transport, cell envelope-ER membrane
   1-phosphatidyl-1D-myo-inositol 4,5-bisphosphate (1-18:0, 2-18:1) (s_3414) ⇌ 1-phosphatidyl-1D-myo-inositol 4,5-bisphosphate (1-18:0, 2-18:1) (s_3614)  (cytoplasm)

50. 1-phosphatidyl-1D-myo-inositol 4,5-bisphosphate (1-18:1, 2-18:1) transport, cell envelope-ER membrane
   1-phosphatidyl-1D-myo-inositol 4,5-bisphosphate (1-18:1, 2-18:1) (s_3415) ⇌ 1-phosphatidyl-1D-myo-inositol 4,5-bisphosphate (1-18:1, 2-18:1) (s_3615)  (cytoplasm)

51. zymosteryl palmitoleate transport, ER membrane-cell envelope
   zymosteryl palmitoleate (s_3446) ⇌ zymosteryl palmitoleate (s_3669)  (cytoplasm)

52. zymosteryl oleate transport, ER membrane-cell envelope
   zymosteryl oleate (s_3445) ⇌ zymosteryl oleate (s_3670)  (cytoplasm)

Subsystem: Transport [ce, erm]